RNA degradation - Thermotoga maritima Tma200
KEGG pathway tmx03018
Organism: Thermotoga maritima Tma200 (Prokaryotes > Bacteria > Thermotogota > Thermotoga)
Projected from a reference pathway through KEGG orthologs, so not all of it need apply to this organism.
Class: Genetic Information Processing > Folding, sorting and degradation

The correct processing, quality control and turnover of cellular RNA molecules are critical to many aspects in the expression of genetic information. In eukaryotes, two major pathways of mRNA decay exist and both pathways are initiated by poly(A) shortening of the mRNA. In the 5' to 3' pathway, this is followed by decapping which then permits the 5' to 3' exonucleolytic degradation of transcripts. In the 3' to 5' pathway, the exosome, a large multisubunit complex, plays a key role. The exosome exists in archaeal cells, too. In bacteria, endoribonuclease E, a key enzyme involved in RNA decay and processing, organizes a protein complex called degradosome. RNase E or R interacts with the phosphate-dependent exoribonuclease polynucleotide phosphorylase, DEAD-box helicases, and additional factors in the RNA-degrading complex.

Genes:
* eno (THMC_0899): enolase [K01689; EC 4.2.1.11]
* THMC_1370: polynucleotide phosphorylase [K00962; EC 2.7.7.8]
* THMC_0738: ribonuclease R [K12573; EC 3.1.13.1]
* THMC_1502: transcription termination factor Rho [K03628]
* THMC_1907: ribonuclease [K18682; EC 3.1.-.-]
* THMC_0678: metallo-beta-lactamase [K12574; EC 3.1.-.-]
* THMC_0216: 6-phosphofructokinase [K00850; EC 2.7.1.11]
* dnaK (THMC_0381): molecular chaperone DnaK [K04043]
* groEL (THMC_0518): molecular chaperone GroEL [K04077; EC 5.6.1.7]
* THMC_0539: RNA-binding protein Hfq [K03666]
